L-leucine degradation IV (Stickland reaction) in an organism or community that the file does not name
Subsystem of SRR22360824_bin.10 (ParkinsonLab/Chicken_microbiome), a genome-scale metabolic model of an organism or community that the file does not name. It holds 3 reactions and 1 gene.

- 2-Oxoglutarate + L-Leucine ⇌ L-Glutamate + 4MOP in the cytosol. L-Leucine:2-oxoglutarate aminotransferase (EC 2.6.1.42), encoded by k141_15568_4039_5079.
- 2-Oxoglutarate + L-Valine ⇌ L-Glutamate + 3-Methyl-2-oxobutanoate in the cytosol. L-Valine:2-oxoglutarate aminotransferase (EC 2.6.1.42), encoded by k141_15568_4039_5079.
- 2-Oxoglutarate + L-Isoleucine ⇌ L-Glutamate + 3MOP in the cytosol. L-Isoleucine:2-oxoglutarate aminotransferase (EC 2.6.1.42), encoded by k141_15568_4039_5079.